A KEGG organism pathway
Organism: Labrenzia sp. THAF35 (Prokaryotes > Bacteria > Alphaproteobacteria > Labrenzia) (part 2 of 3)
Genes are placed on KEGG's reference pathway by orthology. The organism may not use every step.

[Reaction sequence 16 (genes listed for only part of it)]
4) L-Citrulline <=> N-(L-Arginino)succinate. ATP + L-Citrulline + L-Aspartate <=> AMP + Diphosphate + N-(L-Arginino)succinate (R01954, EC 6.3.4.5). Catalysed by argininosuccinate synthase: argG (FIU93_08315).
5) N-(L-Arginino)succinate <=> L-Arginine. N-(L-Arginino)succinate <=> Fumarate + L-Arginine (R01086, EC 4.3.2.1). Catalysed by argininosuccinate lyase: argH1 (FIU93_06250).
6) L-Arginine <=> CO2 + Ammonia. Reaction R13308. No gene is listed for this step.

[Reaction sequence 17]
1) Chorismate <=> Prephenate (R01715, EC 5.4.99.5). Catalysed by chorismate mutase: tyrA1 (FIU93_06025); chorismate mutase: aroQ1 (FIU93_16470); chorismate mutase / prephenate dehydratase: FIU93_06550.
2) Prephenate <=> Phenylpyruvate. Prephenate <=> Phenylpyruvate + H2O + CO2 (R01373, EC 4.2.1.51). Catalysed by prephenate dehydratase: pheA (FIU93_03705); chorismate mutase / prephenate dehydratase: FIU93_06550.
3) Phenylpyruvate <=> L-Phenylalanine. L-Phenylalanine + 2-Oxoglutarate <=> Phenylpyruvate + L-Glutamate (R00694, EC 2.6.1.1, 2.6.1.9). Catalysed by aspartate aminotransferase: FIU93_13590; histidinol-phosphate aminotransferase: hisC1, hisC2, hisC3.

[Reaction sequence 18 (genes listed for only part of it)]
1) L-Valine <=> 3-Methyl-2-oxobutanoic acid. Reaction R01214 (ilvE1, ilvE2), as in step 5 of reaction sequence 1.
2) 3-Methyl-2-oxobutanoic acid <=> 2-Dehydropantoate. 5,10-Methylenetetrahydrofolate + 3-Methyl-2-oxobutanoic acid + H2O <=> Tetrahydrofolate + 2-Dehydropantoate (R01226, EC 2.1.2.11). Catalysed by 3-methyl-2-oxobutanoate hydroxymethyltransferase: panB (FIU93_02635).
3) 2-Dehydropantoate <=> (R)-Pantoate. Reaction R02472. No gene is listed for this step.
4) New starting compound: L-Aspartate <=> beta-Alanine. Reaction R00489. No gene is listed for this step.
5) (R)-Pantoate + beta-Alanine <=> Pantothenate. ATP + (R)-Pantoate + beta-Alanine <=> AMP + Diphosphate + Pantothenate (R02473, EC 6.3.2.1). Catalysed by pantoate--beta-alanine ligase: panC (FIU93_02640).

[Reaction sequence 19 (genes listed for only part of it)]
1) Dimethylallyl diphosphate + Isopentenyl diphosphate <=> Geranyl diphosphate. Dimethylallyl diphosphate + Isopentenyl diphosphate <=> Diphosphate + Geranyl diphosphate (R01658, EC 2.5.1.1). Catalysed by farnesyl diphosphate synthase: FIU93_06565.
2) Geranyl diphosphate + Isopentenyl diphosphate <=> trans,trans-Farnesyl diphosphate. Geranyl diphosphate + Isopentenyl diphosphate <=> Diphosphate + trans,trans-Farnesyl diphosphate (R02003, EC 2.5.1.10). Catalysed by farnesyl diphosphate synthase: FIU93_06565.
3) trans,trans-Farnesyl diphosphate + Isopentenyl diphosphate <=> Geranylgeranyl diphosphate. Reaction R02061. No gene is listed for this step.

[Further reactions]
- Delta7-Avenasterol <=> 5-Dehydroavenasterol. Delta7-Avenasterol + 2 Ferrocytochrome b5 + Oxygen + 2 H+ <=> 5-Dehydroavenasterol + 2 Ferricytochrome b5 + 2 H2O (R07486, EC 1.14.19.20). Catalysed by Delta7-sterol 5-desaturase: FIU93_18605.
- Episterol <=> 5-Dehydroepisterol. Episterol + 2 Ferrocytochrome b5 + Oxygen + 2 H+ <=> 5-Dehydroepisterol + 2 Ferricytochrome b5 + 2 H2O (R07491, EC 1.14.19.20). Catalysed by Delta7-sterol 5-desaturase: FIU93_18605.
- Geranylgeranyl diphosphate <=> Prephytoene diphosphate. 2 Geranylgeranyl diphosphate <=> Diphosphate + Prephytoene diphosphate (R02065, EC 2.5.1.32). Catalysed by 15-cis-phytoene synthase: crtB (FIU93_20790).
- Prephytoene diphosphate <=> 15-cis-Phytoene. Prephytoene diphosphate <=> Diphosphate + 15-cis-Phytoene (R04218, EC 2.5.1.32). Catalysed by 15-cis-phytoene synthase: crtB.
- Acetyl-CoA <=> Acetoacetyl-CoA. 2 Acetyl-CoA <=> CoA + Acetoacetyl-CoA (R00238, EC 2.3.1.9). Catalysed by acetyl-CoA C-acetyltransferase: pcaF1 (FIU93_01705), thlA1 (FIU93_05105), phbA (FIU93_06615), bktB (FIU93_14180), fadA (FIU93_27950), thlA2 (FIU93_29195).
- (S)-3-Hydroxy-3-methylglutaryl-CoA <=> (R)-Mevalonate. (R)-Mevalonate + CoA + 2 NAD+ <=> (S)-3-Hydroxy-3-methylglutaryl-CoA + 2 NADH + 2 H+ (R02081, EC 1.1.1.88). Catalysed by hydroxymethylglutaryl-CoA reductase: mvaA (FIU93_07605).
- trans-Anhydromevalonate 5-phosphate <=> Isopentenyl phosphate. trans-Anhydromevalonate 5-phosphate <=> Isopentenyl phosphate + CO2 (R12895, EC 4.1.1.126). Catalysed by flavin prenyltransferase: bsdB.
- (5S,6S)-6-Amino-5-hydroxycyclohexa-1,3-diene-1-carboxylate <=> (1R,6S)-6-Amino-5-oxocyclohex-2-ene-1-carboxylate (R09707, EC 5.3.3.17). Catalysed by trans-2,3-dihydro-3-hydroxyanthranilate isomerase: phzF2 (FIU93_15115).
- Chorismate <=> Isochorismate (R01717, EC 5.4.4.2). Catalysed by isochorismate synthase: entC (FIU93_28940).
- 2-Phosphoglycolate <=> Glycolate. 2-Phosphoglycolate + H2O <=> Glycolate + Orthophosphate (R01334, EC 3.1.3.18). Catalysed by phosphoglycolate phosphatase: gph1 (FIU93_16500), ppaX (FIU93_18645), FIU93_18710, gph2 (FIU93_24250), cbbZC (FIU93_25535).
- Glycolate + Oxygen <=> Glyoxylate + Hydrogen peroxide (R00475, EC 1.1.3.15). Catalysed by glycolate dehydrogenase FAD-linked subunit: FIU93_01120; glycolate dehydrogenase FAD-binding subunit: FIU93_01115; glycolate dehydrogenase iron-sulfur subunit: lutA (FIU93_01100).
- Glyoxylate + L-Glutamate <=> 2-Oxoglutarate + Glycine. Glycine + 2-Oxoglutarate <=> Glyoxylate + L-Glutamate (R00372, EC 2.6.1.44). Catalysed by alanine-glyoxylate transaminase / serine-glyoxylate transaminase / serine-pyruvate transaminase: FIU93_04565.
- Glycine <=> L-Serine. 5,10-Methylenetetrahydrofolate + Glycine + H2O <=> Tetrahydrofolate + L-Serine (R00945, EC 2.1.2.1). Catalysed by glycine hydroxymethyltransferase: glyA1 (FIU93_24695), glyA2 (FIU93_27795).
- L-Serine + Glyoxylate <=> Hydroxypyruvate + Glycine (R00588, EC 2.6.1.45). Catalysed by alanine-glyoxylate transaminase / serine-glyoxylate transaminase / serine-pyruvate transaminase: FIU93_04565.
- Hydroxypyruvate <=> D-Glycerate. D-Glycerate + NAD+ <=> Hydroxypyruvate + NADH + H+ (R01388, EC 1.1.1.26, 1.1.1.81). Catalysed by glyoxylate reductase: FIU93_05865; glyoxylate/hydroxypyruvate reductase: ghrA (FIU93_10875).
- Hydroxypyruvate <=> D-Glycerate. D-Glycerate + NADP+ <=> Hydroxypyruvate + NADPH + H+ (R01392, EC 1.1.1.79, 1.1.1.81). Catalysed by glyoxylate/hydroxypyruvate reductase: ghrA.
- Glycine <=> Ammonia. Glycine + Tetrahydrofolate + NAD+ <=> 5,10-Methylenetetrahydrofolate + Ammonia + CO2 + NADH + H+ (R01221, EC 1.4.1.27). Catalysed by glycine cleavage system P protein (glycine dehydrogenase) subunit 1: gcvPA (FIU93_00615); glycine cleavage system P protein (glycine dehydrogenase) subunit 2: gcvPB (FIU93_00610); dihydrolipoyl dehydrogenase: lpd1 (FIU93_03425), lpd2 (FIU93_20040); glycine cleavage system T protein (aminomethyltransferase): gcvT1 (FIU93_00630); glycine cleavage system H protein: gcvH (FIU93_00625).
- Demethylmenaquinol <=> Menaquinol. Demethylmenaquinol + S-Adenosyl-L-methionine <=> Menaquinol + S-Adenosyl-L-homocysteine (R09736, EC 2.1.1.163). Catalysed by demethylmenaquinone methyltransferase / 2-methoxy-6-polyprenyl-1,4-benzoquinol methylase: ubiE2.
- 2-Polyprenyl-6-methoxyphenol <=> 2-Methoxy-6-all-trans-polyprenyl-1,4-benzoquinol. 2-Polyprenyl-6-methoxyphenol + Oxygen <=> 2-Methoxy-6-all-trans-polyprenyl-1,4-benzoquinol + H2O (R12658, EC 1.14.13.-). Catalysed by 2-octaprenyl-6-methoxyphenol hydroxylase: ubiI (FIU93_06165), ubiF (FIU93_20420).
- D-Fructose 6-phosphate <=> D-Mannose 6-phosphate. D-Mannose 6-phosphate <=> D-Fructose 6-phosphate (R00772, EC 5.3.1.8). Catalysed by mannose-1-phosphate guanylyltransferase / mannose-6-phosphate isomerase: algA (FIU93_24000); mannose-6-phosphate isomerase: ce (FIU93_22235).
- D-Mannose 6-phosphate <=> D-Mannose 1-phosphate (R01818, EC 5.4.2.8). Catalysed by phosphomannomutase / phosphoglucomutase: algC (FIU93_02255).
- D-Mannose 1-phosphate <=> GDP-mannose. GTP + D-Mannose 1-phosphate <=> Diphosphate + GDP-mannose (R00885, EC 2.7.7.13). Catalysed by mannose-1-phosphate guanylyltransferase / mannose-6-phosphate isomerase: algA.
- L-Galactose <=> L-Galactono-1,4-lactone. L-Galactose + NAD+ <=> L-Galactono-1,4-lactone + NADH + H+ (R07675, EC 1.1.1.122). Catalysed by D-threo-aldose 1-dehydrogenase: pld1 (FIU93_25405), pld2 (FIU93_29135).
- Glycine <=> 5-Aminolevulinate. Succinyl-CoA + Glycine <=> 5-Aminolevulinate + CoA + CO2 (R00830, EC 2.3.1.37). Catalysed by 5-aminolevulinate synthase: hemA1 (FIU93_11220), hemA2 (FIU93_29230).
- Anthranilate <=> Anthraniloyl-CoA. ATP + Anthranilate + CoA <=> AMP + Diphosphate + Anthraniloyl-CoA (R00982, EC 6.2.1.32). Catalysed by 2-aminobenzoate-CoA ligase: bclA2 (FIU93_25230).
- Anthraniloyl-CoA <=> 2-Methylquinolin-4-ol. Anthraniloyl-CoA + 2 Malonyl-CoA <=> 2-Methylquinolin-4-ol + 3 CO2 + 3 CoA (R12049, EC 2.3.1.-). Catalysed by acyl carrier protein: acpP (FIU93_23880).
- Indoleglycerol phosphate <=> Indole. Indoleglycerol phosphate <=> Indole + D-Glyceraldehyde 3-phosphate (R02340, EC 4.2.1.20). Catalysed by tryptophan synthase alpha chain: trpA; tryptophan synthase beta chain: trpB.
- L-Methionine <=> S-Adenosyl-L-methionine. Orthophosphate + Diphosphate + S-Adenosyl-L-methionine <=> ATP + L-Methionine + H2O (R00177, EC 2.5.1.6). Catalysed by S-adenosylmethionine synthetase: metK1 (FIU93_03945), metK2 (FIU93_13750).
- L-4-Hydroxyphenylglycine + L-Arginine + L-Serine <=> Nocardicin G. 5 ATP + 3 L-4-Hydroxyphenylglycine + L-Arginine + L-Serine + H2O <=> 5 AMP + 5 Diphosphate + Nocardicin G + L-4-Hydroxyphenylglycyl-L-arginine (R10880). Catalysed by MbtH protein: FIU93_23105.
- L-Tryptophan <=> Tryptamine. L-Tryptophan <=> Tryptamine + CO2 (R00685, EC 4.1.1.105, 4.1.1.28). Catalysed by aromatic-L-amino-acid/L-tryptophan decarboxylase: ddc1 (FIU93_03720), ddc2 (FIU93_12310).
- L-Arogenate <=> L-Tyrosine. L-Arogenate + NAD+ <=> L-Tyrosine + CO2 + NADH + H+ (R00732, EC 1.3.1.43). Catalysed by cyclohexadieny/prephenate dehydrogenase: FIU93_06560.
- Siroheme <=> 12,18-Didecarboxysiroheme. Siroheme <=> 12,18-Didecarboxysiroheme + 2 CO2 (R12000, EC 4.1.1.111). Catalysed by siroheme decarboxylase: FIU93_29295, FIU93_29300, FIU93_29305.
- L-Arogenate <=> L-Phenylalanine. L-Arogenate <=> L-Phenylalanine + H2O + CO2 (R00691, EC 4.2.1.51). Catalysed by prephenate dehydratase: pheA; chorismate mutase / prephenate dehydratase: FIU93_06550.
- 3-Dehydroshikimate <=> 3,4-Dihydroxybenzoate. 3-Dehydroshikimate <=> 3,4-Dihydroxybenzoate + H2O (R01627, EC 4.2.1.118). Catalysed by 3-dehydroshikimate dehydratase: hpd2 (FIU93_13805).
- L-Glutamate + L-Cysteine => gamma-L-Glutamyl-L-cysteine. ATP + L-Glutamate + L-Cysteine <=> ADP + Orthophosphate + gamma-L-Glutamyl-L-cysteine (R00894, EC 6.3.2.2). Catalysed by glutamate---cysteine ligase: gshA (FIU93_01200).
- L-Histidine => Hercynine. L-Histidine + 3 S-Adenosyl-L-methionine + H+ <=> Hercynine + 3 S-Adenosyl-L-homocysteine (R01169, EC 2.1.1.44). Catalysed by L-histidine Nalpha-methyltransferase: egtD (FIU93_25045).
- trans,trans-Farnesyl diphosphate <=> di-trans,poly-cis-Undecaprenyl diphosphate. trans,trans-Farnesyl diphosphate + 8 Isopentenyl diphosphate <=> di-trans,poly-cis-Undecaprenyl diphosphate + 8 Diphosphate (R06447, EC 2.5.1.31). Catalysed by undecaprenyl diphosphate synthase: uppS (FIU93_19510).
- trans,trans-Farnesyl diphosphate <=> all-trans-Octaprenyl diphosphate. trans,trans-Farnesyl diphosphate + 5 Isopentenyl diphosphate <=> all-trans-Octaprenyl diphosphate + 5 Diphosphate (R09248, EC 2.5.1.90). Catalysed by octaprenyl-diphosphate synthase: ispB (FIU93_17600).
- Acyl-carrier protein + Malonyl-CoA <=> Malonyl-[acyl-carrier protein]. Malonyl-CoA + Acyl-carrier protein <=> CoA + Malonyl-[acyl-carrier protein] (R01626, EC 2.3.1.39). Catalysed by [acyl-carrier-protein] S-malonyltransferase: fabD (FIU93_23890).
- Acetyl-CoA <=> Malonyl-CoA. ATP + Acetyl-CoA + HCO3- <=> ADP + Orthophosphate + Malonyl-CoA (R00742, EC 6.4.1.2). Catalysed by acetyl-CoA carboxylase, biotin carboxylase subunit: accC (FIU93_19140); acetyl-CoA carboxylase carboxyl transferase subunit alpha: accA1 (FIU93_08220); acetyl-CoA carboxylase carboxyl transferase subunit beta: accD1 (FIU93_05775); acetyl-CoA carboxylase biotin carboxyl carrier protein: accB (FIU93_19145).
- Acetaldehyde <=> Acetate. Acetaldehyde + NAD+ + H2O <=> Acetate + NADH + H+ (R00710, EC 1.2.1.3). Catalysed by aldehyde dehydrogenase (NAD+): gbsA2 (FIU93_09255), ald2 (FIU93_16680), betB3 (FIU93_25300), gbsA3 (FIU93_28555).
- Acetate <=> Acetyl-CoA. ATP + Acetate + CoA <=> AMP + Diphosphate + Acetyl-CoA (R00235, EC 6.2.1.1). Catalysed by acetyl-CoA synthetase: acsA1 (FIU93_06075), acsA2 (FIU93_08145), acsA3 (FIU93_08725).
- cis-beta-D-Glucosyl-2-hydroxycinnamate <=> cis-2-Hydroxycinnamate. cis-beta-D-Glucosyl-2-hydroxycinnamate + H2O <=> cis-2-Hydroxycinnamate + D-Glucose (R04998, EC 3.2.1.21). Catalysed by beta-glucosidase: bglA (FIU93_14990).
- Acetaldehyde <=> Acetate. Acetaldehyde + NADP+ + H2O <=> Acetate + NADPH + H+ (R00711, EC 1.2.1.-). Catalysed by aldehyde dehydrogenase: acoD (FIU93_00540).
- Malonyl-CoA <=> Dodecanoyl-[acyl-carrier protein]. Malonyl-CoA + Acetyl-CoA <=> Dodecanoyl-[acyl-carrier protein] (R11671). Catalysed by 3-oxoacyl-[acyl-carrier protein] reductase: gno1 (FIU93_02710), fabG2 (FIU93_08605), fabG7 (FIU93_15605), fabG10 (FIU93_23885), tsaC3 (FIU93_25295), bdcA (FIU93_25650), fabG12 (FIU93_30150); enoyl-[acyl-carrier protein] reductase I: fabI1 (FIU93_01665), fabI2 (FIU93_05855), fabI3 (FIU93_26565), fabI4 (FIU93_28725); [acyl-carrier-protein] S-malonyltransferase: fabD.
- 4-Hydroxybenzoyl-CoA <=> 4-Hydroxybenzoate. 4-Hydroxybenzoyl-CoA + H2O <=> 4-Hydroxybenzoate + CoA (R01301, EC 3.1.2.23). Catalysed by 4-hydroxybenzoyl-CoA thioesterase: FIU93_25200, FIU93_30155.
- L-Aspartate <=> Oxaloacetate. L-Aspartate + 2-Oxoglutarate <=> Oxaloacetate + L-Glutamate (R00355, EC 2.6.1.1). Catalysed by aspartate aminotransferase: FIU93_13590.
- Oxaloacetate <=> Phosphoenolpyruvate. ATP + Oxaloacetate <=> ADP + Phosphoenolpyruvate + CO2 (R00341, EC 4.1.1.49). Catalysed by phosphoenolpyruvate carboxykinase (ATP): pckA (FIU93_03315).
- Phosphoenolpyruvate + Glycerone <=> Pyruvate + Glycerone phosphate (R01012, EC 2.7.1.121). Catalysed by phosphoenolpyruvate---glycerone phosphotransferase subunit DhaK: dhaK2 (FIU93_29420), dhaK3 (FIU93_29430).
- Pyruvate <=> Phosphoenolpyruvate. ATP + Pyruvate <=> ADP + Phosphoenolpyruvate (R00200, EC 2.7.1.40). Catalysed by pyruvate kinase: ttuE (FIU93_10185).
- Pyruvate <=> Acetyl-CoA. Pyruvate + CoA + NAD+ <=> Acetyl-CoA + CO2 + NADH + H+ (R00209, EC 1.2.1.104). Catalysed by pyruvate dehydrogenase E1 component subunit alpha: acoA1 (FIU93_20025); pyruvate dehydrogenase E1 component subunit beta: bfmBAB (FIU93_20030); pyruvate dehydrogenase E1 component: aceE (FIU93_25415); dihydrolipoyl dehydrogenase: lpd1, lpd2; pyruvate dehydrogenase E2 component (dihydrolipoyllysine-residue acetyltransferase): pdhC1 (FIU93_20035).
- 4-Coumarate <=> 4-Hydroxystyrene. 4-Coumarate <=> 4-Hydroxystyrene + CO2 (R02952, EC 4.1.1.102). Catalysed by flavin prenyltransferase: bsdB.
- Sinapyl alcohol <=> Syringyl lignin (R03919, EC 1.11.1.21). Catalysed by catalase-peroxidase: katG1 (FIU93_26570).
- 3,4-Dihydroxy-L-phenylalanine <=> Dopamine. 3,4-Dihydroxy-L-phenylalanine <=> Dopamine + CO2 (R02080, EC 4.1.1.28). Catalysed by aromatic-L-amino-acid/L-tryptophan decarboxylase: ddc1, ddc2.
- L-Tyrosine <=> 3,4-Dihydroxy-L-phenylalanine. L-Tyrosine + Oxygen <=> 3,4-Dihydroxy-L-phenylalanine + H2O (R00731, EC 1.14.18.1). Catalysed by tyrosinase: melC2 (FIU93_19085).
- L-Tyrosine <=> 3-(4-Hydroxyphenyl)pyruvate. L-Tyrosine + 2-Oxoglutarate <=> 3-(4-Hydroxyphenyl)pyruvate + L-Glutamate (R00734, EC 2.6.1.1, 2.6.1.9). Catalysed by aspartate aminotransferase: FIU93_13590; histidinol-phosphate aminotransferase: hisC1, hisC2, hisC3.
- L-Tyrosine <=> Tyramine. L-Tyrosine <=> Tyramine + CO2 (R00736, EC 4.1.1.28). Catalysed by aromatic-L-amino-acid/L-tryptophan decarboxylase: ddc1, ddc2.
- Tyramine <=> Dopamine. Tyramine + Oxygen + NADH + H+ <=> Dopamine + NAD+ + H2O (R02383, EC 1.14.18.1). Catalysed by tyrosinase: melC2.
- Coniferyl alcohol <=> Guaiacyl lignin (R02596, EC 1.11.1.21). Catalysed by catalase-peroxidase: katG1.
- 4-Coumaryl alcohol <=> p-Hydroxyphenyl lignin (R04007, EC 1.11.1.21). Catalysed by catalase-peroxidase: katG1.
- Dimethylallyl diphosphate <=> tRNA containing 6-isopentenyladenosine. Dimethylallyl diphosphate + tRNA adenine <=> Diphosphate + tRNA containing 6-isopentenyladenosine (R01122, EC 2.5.1.75). Catalysed by tRNA dimethylallyltransferase: miaA (FIU93_15040).
- Dimethylallyl diphosphate <=> 1-Hydroxy-2-methyl-2-butenyl 4-diphosphate. Dimethylallyl diphosphate + 2 Oxidized ferredoxin + H2O <=> 1-Hydroxy-2-methyl-2-butenyl 4-diphosphate + 2 Reduced ferredoxin + 2 H+ (R08210, EC 1.17.7.4). Catalysed by 4-hydroxy-3-methylbut-2-en-1-yl diphosphate reductase: ispH.
- Menaquinone <=> Menaquinol. Menaquinone + H+ + NADH <=> Menaquinol + NAD+ (R02964, EC 1.6.5.2). Catalysed by NAD(P)H dehydrogenase (quinone): FIU93_06365, ywrO3 (FIU93_15915), FIU93_17525; NAD(P)H dehydrogenase (quinone): wrbA (FIU93_08910); NAD(P)H dehydrogenase (quinone): qorB (FIU93_17390).
- Isochorismate <=> (2S,3S)-2,3-Dihydro-2,3-dihydroxybenzoate. Isochorismate + H2O <=> (2S,3S)-2,3-Dihydro-2,3-dihydroxybenzoate + Pyruvate (R03037, EC 3.3.2.1). Catalysed by bifunctional isochorismate lyase / aryl carrier protein: entB (FIU93_28930).
- (2S,3S)-2,3-Dihydro-2,3-dihydroxybenzoate <=> 2,3-Dihydroxybenzoate. (2S,3S)-2,3-Dihydro-2,3-dihydroxybenzoate + NAD+ <=> 2,3-Dihydroxybenzoate + NADH + H+ (R01505, EC 1.3.1.28). Catalysed by 2,3-dihydro-2,3-dihydroxybenzoate dehydrogenase: entA (FIU93_28925).
- 2,3-Dihydroxybenzoate <=> Enterochelin. 6 ATP + 3 2,3-Dihydroxybenzoate + 3 L-Serine <=> Enterochelin + 6 AMP + 6 Diphosphate (R07644, EC 6.3.2.14). Catalysed by bifunctional isochorismate lyase / aryl carrier protein: entB; 2,3-dihydroxybenzoate---[aryl-carrier protein] ligase: entE (FIU93_28935); L-serine---[L-seryl-carrier protein] ligase: dhbF1 (FIU93_28955).
- Isochorismate <=> Salicylate. Isochorismate <=> Salicylate + Pyruvate (R06602, EC 4.2.99.21). Catalysed by isochorismate pyruvate lyase: pchB1 (FIU93_00395), pchB2 (FIU93_08055).
- Phylloquinol <=> Phylloquinone. Phylloquinone + NADH + H+ <=> Phylloquinol + NAD+ (R03816, EC 1.6.5.2). Catalysed by NAD(P)H dehydrogenase (quinone): FIU93_06365, ywrO3, FIU93_17525; NAD(P)H dehydrogenase (quinone): wrbA; NAD(P)H dehydrogenase (quinone): qorB.
- Diacetyl <=> (S)-Acetoin. Diacetyl + NADH + H+ <=> (S)-Acetoin + NAD+ (R09078, EC 1.1.1.304). Catalysed by meso-butanediol dehydrogenase / (S,S)-butanediol dehydrogenase / diacetyl reductase: polS3 (FIU93_27630).
- L-Valine <=> 3-Methyl-2-oxobutanoic acid. L-Valine + H2O + NAD+ <=> 3-Methyl-2-oxobutanoic acid + Ammonia + NADH + H+ (R01434, EC 1.4.1.9). Catalysed by leucine dehydrogenase: ldh (FIU93_09935).
- L-Isoleucine <=> (S)-3-Methyl-2-oxopentanoic acid. L-Isoleucine + NAD+ + H2O <=> (S)-3-Methyl-2-oxopentanoic acid + Ammonia + NADH + H+ (R02196, EC 1.4.1.9). Catalysed by leucine dehydrogenase: ldh.
- 2-Oxoglutarate <=> Succinyl-CoA. 2-Oxoglutarate + CoA + NAD+ <=> Succinyl-CoA + CO2 + NADH + H+ (R08549, EC 1.2.1.105). Catalysed by 2-oxoglutarate dehydrogenase E1 component: sucA (FIU93_03450); dihydrolipoyl dehydrogenase: lpd1, lpd2; 2-oxoglutarate dehydrogenase E2 component (dihydrolipoamide succinyltransferase): sucB (FIU93_03445).
- L-Glutamate <=> 2-Oxoglutarate. 2 L-Glutamate + NADP+ <=> L-Glutamine + 2-Oxoglutarate + NADPH + H+ (R00114, EC 1.4.1.13). Catalysed by glutamate synthase (NADPH) large chain: gltB2 (FIU93_10100); glutamate synthase (NADPH) small chain: gltB1 (FIU93_10095).
- L-Glutamate <=> L-Glutamyl 5-phosphate. ATP + L-Glutamate <=> ADP + L-Glutamyl 5-phosphate (R00239, EC 2.7.2.11). Catalysed by glutamate 5-kinase: proB (FIU93_27460).
- L-Glutamate <=> N-Acetyl-L-glutamate. Acetyl-CoA + L-Glutamate <=> CoA + N-Acetyl-L-glutamate (R00259, EC 2.3.1.1). Catalysed by glutamate N-acetyltransferase / amino-acid N-acetyltransferase: argJ (FIU93_09040).
- N-Acetyl-L-glutamate <=> N-Acetyl-L-glutamate 5-phosphate. ATP + N-Acetyl-L-glutamate <=> ADP + N-Acetyl-L-glutamate 5-phosphate (R02649, EC 2.7.2.8). Catalysed by acetylglutamate kinase: argB (FIU93_01965).
- Uroporphyrinogen I <=> Coproporphyrinogen I. Uroporphyrinogen I <=> Coproporphyrinogen I + 4 CO2 (R04972, EC 4.1.1.37). Catalysed by uroporphyrinogen decarboxylase: hemE.
- Heme <=> Heme O. Heme + H2O + trans,trans-Farnesyl diphosphate <=> Heme O + Diphosphate (R07411, EC 2.5.1.141). Catalysed by heme o synthase: ctaB (FIU93_00720).
- Heme O <=> Heme A. Heme O + H2O + 2 Acceptor <=> Heme A + 2 Reduced acceptor (R07412, EC 1.17.99.9). Catalysed by heme a synthase: ctaA (FIU93_24470).
- Heme <=> Biliverdin-IX-delta. Heme + 3 Reduced acceptor + 3 Oxygen <=> Biliverdin-IX-delta + CO + Fe2+ + 3 Acceptor + 3 H2O (R11816, EC 1.14.99.58). Catalysed by heme oxygenase (biliverdin-IX-beta and delta-forming): FIU93_14665.
- 3-Phospho-D-glycerate <=> 3-Phospho-D-glyceroyl phosphate. ATP + 3-Phospho-D-glycerate <=> ADP + 3-Phospho-D-glyceroyl phosphate (R01512, EC 2.7.2.3). Catalysed by phosphoglycerate kinase: pgk (FIU93_10405).
- 3-Phospho-D-glycerate <=> 3-Phosphonooxypyruvate. 3-Phospho-D-glycerate + NAD+ <=> 3-Phosphonooxypyruvate + NADH + H+ (R01513, EC 1.1.1.95). Catalysed by D-3-phosphoglycerate dehydrogenase / 2-oxoglutarate reductase: serA2 (FIU93_10560), serA3 (FIU93_15320), slcC (FIU93_27535).
- L-Serine <=> Pyruvate. L-Serine <=> Pyruvate + Ammonia (R00220, EC 4.3.1.17, 4.3.1.19). Catalysed by L-serine dehydratase: sdaB (FIU93_01840); threonine dehydratase: ilvA (FIU93_01165), tdcB1 (FIU93_15625), tdcB2 (FIU93_20650), tdcB3 (FIU93_24740).
- L-Serine <=> O-Phospho-L-serine. O-Phospho-L-serine + H2O <=> L-Serine + Orthophosphate (R00582, EC 3.1.3.3). Catalysed by phosphoserine phosphatase: serB (FIU93_15035).
- O-Phospho-L-serine <=> 3-Phosphonooxypyruvate. O-Phospho-L-serine + 2-Oxoglutarate <=> 3-Phosphonooxypyruvate + L-Glutamate (R04173, EC 2.6.1.52). Catalysed by phosphoserine aminotransferase: serC (FIU93_10555).
- L-Cystathionine <=> L-Homocysteine. L-Cystathionine + H2O <=> L-Homocysteine + Ammonia + Pyruvate (R01286, EC 4.4.1.13). Catalysed by cysteine-S-conjugate beta-lyase: metC (FIU93_21655).
- L-Homocysteine <=> L-Methionine. 5-Methyltetrahydrofolate + L-Homocysteine <=> Tetrahydrofolate + L-Methionine (R00946, EC 2.1.1.13). Catalysed by 5-methyltetrahydrofolate--homocysteine methyltransferase: metH1 (FIU93_16940), yitJ (FIU93_22190), acsE (FIU93_24415).
- 2-(2'-Methylthio)ethylmalic acid <=> 3-(2'-Methylthio)ethylmalic acid (R08620, EC 4.2.1.170). Catalysed by 3-isopropylmalate/(R)-2-methylmalate dehydratase large subunit: leuC.
- 2-Oxo-5-methylthiopentanoic acid <=> Homomethionine. 2-Oxo-5-methylthiopentanoic acid + L-Amino acid <=> Homomethionine + 2-Oxo acid (R08622, EC 2.6.1.-). Catalysed by branched-chain amino acid aminotransferase: ilvE1, ilvE2.
- D-Glycerate <=> 2-Phospho-D-glycerate. D-Glycerate + ATP <=> 2-Phospho-D-glycerate + ADP (R08572, EC 2.7.1.165). Catalysed by glycerate 2-kinase: ttuD1 (FIU93_08895), ttuD2 (FIU93_11255), ttuD3 (FIU93_13950).
- 2-Phospho-D-glycerate <=> Phosphoenolpyruvate. 2-Phospho-D-glycerate <=> Phosphoenolpyruvate + H2O (R00658, EC 4.2.1.11). Catalysed by enolase 1/2/3: eno (FIU93_20475).
- 2-Phospho-D-glycerate <=> 3-Phospho-D-glycerate (R01518, EC 5.4.2.11). Catalysed by 2,3-bisphosphoglycerate-dependent phosphoglycerate mutase: gpmA1 (FIU93_03885), gpmA2 (FIU93_11445).
- Ammonia <=> L-Glutamine. L-Glutamine + H2O <=> L-Glutamate + Ammonia (R00256, EC 3.5.1.2, 6.3.5.5). Catalysed by glutaminase: glsA (FIU93_03575); carbamoyl-phosphate synthase large subunit: carB, FIU93_30465; carbamoyl-phosphate synthase small subunit: carA1; phosphoribosylformylglycinamidine synthase subunit PurQ / glutaminase: purQ (FIU93_16775).
- L-Proline <=> (S)-1-Pyrroline-5-carboxylate. L-Proline + NAD+ <=> (S)-1-Pyrroline-5-carboxylate + NADH + H+ (R01248, EC 1.5.1.2). Catalysed by pyrroline-5-carboxylate reductase: proC1 (FIU93_09490), proC2 (FIU93_13085), proC3 (FIU93_28015).
- L-Proline <=> (S)-1-Pyrroline-5-carboxylate. L-Proline + NADP+ <=> (S)-1-Pyrroline-5-carboxylate + NADPH + H+ (R01251, EC 1.5.1.2). Catalysed by pyrroline-5-carboxylate reductase: proC1, proC2, proC3.
- L-Proline <=> (S)-1-Pyrroline-5-carboxylate. L-Proline + Quinone <=> (S)-1-Pyrroline-5-carboxylate + Hydroquinone (R01253, EC 1.5.5.2). Catalysed by RHH-type transcriptional regulator, proline utilization regulon repressor / proline dehydrogenase / delta 1-pyrroline-5-carboxylate dehydrogenase: putA (FIU93_02365).
- ATP + Glycerol <=> ADP + sn-Glycerol 3-phosphate (R00847, EC 2.7.1.30). Catalysed by glycerol kinase: glpK (FIU93_10715).
- Links Glycerol and Glycerone. Glycerol + NAD+ <=> Glycerone + NADH + H+ (R01034, EC 1.1.1.6). Catalysed by glycerol dehydrogenase: gldA (FIU93_30405).
- ATP + Glycerone <=> ADP + Glycerone phosphate (R01011, EC 2.7.1.29). Catalysed by glycerone kinase: dhaK1 (FIU93_11935).
- Links D-Glyceraldehyde and D-Glycerate. D-Glyceraldehyde + NAD+ + H2O <=> D-Glycerate + NADH + H+ (R01752, EC 1.2.1.3). Catalysed by aldehyde dehydrogenase (NAD+): gbsA2, ald2, betB3, gbsA3.
- CDP-diacylglycerol <=> Phosphatidylserine. CDP-diacylglycerol + L-Serine <=> CMP + Phosphatidylserine (R01800, EC 2.7.8.8). Catalysed by CDP-diacylglycerol---serine O-phosphatidyltransferase: FIU93_24050.
- Phosphatidylserine <=> Phosphatidylethanolamine. Phosphatidylserine <=> Phosphatidylethanolamine + CO2 (R02055, EC 4.1.1.65). Catalysed by phosphatidylserine decarboxylase: FIU93_24055.
- Phosphatidate <=> CDP-diacylglycerol. CTP + Phosphatidate <=> Diphosphate + CDP-diacylglycerol (R01799, EC 2.7.7.41). Catalysed by phosphatidate cytidylyltransferase: cdsA1 (FIU93_16045), cdsA2 (FIU93_19515).
- CDP-diacylglycerol <=> Phosphatidylcholine. CDP-diacylglycerol + Choline <=> CMP + Phosphatidylcholine (R05794, EC 2.7.8.24). Catalysed by phosphatidylcholine synthase: pcs (FIU93_20410).
- Phosphatidate <=> 1-Acyl-sn-glycerol 3-phosphate. Phosphatidate + CoA <=> 1-Acyl-sn-glycerol 3-phosphate + Acyl-CoA (R02241, EC 2.3.1.51). Catalysed by 1-acyl-sn-glycerol-3-phosphate acyltransferase: plsC (FIU93_06300).
- 1,2-Diacyl-sn-glycerol <=> Phosphatidate. ATP + 1,2-Diacyl-sn-glycerol <=> ADP + Phosphatidate (R02240, EC 2.7.1.107). Catalysed by diacylglycerol kinase (ATP): dagK (FIU93_00655), bmrU (FIU93_07810).

The pathway described above: Biosynthesis of secondary metabolites - Labrenzia sp. THAF35
KEGG pathway labt01110
